One subsystem of KBase model GCF_000012985.1, a genome-scale metabolic model of Hahella chejuensis KCTC 2396: 7 reactions and 13 genes.
The model file names no subsystems; reactions are grouped by the subsystem or pathway that their identifiers have in BiGG, VMH, KEGG or MetaCyc, so a group may be only a fragment of its pathway.

reaction | equation | compartment | EC | gene rule | PMID
dTTP:alpha-D-glucose-1-phosphate thymidylyltransferase | Glucose-1-phosphate + TTP <=> PPi + dTDPglucose | cytosol | 2.7.7.24 | HCH_RS10925 | -
dTDPglucose 4,6-hydro-lyase | dTDPglucose => H2O + dTDP-4-oxo-6-deoxy-D-glucose | cytosol | 4.2.1.46 | HCH_RS10920 | -
dTDP-4-dehydro-6-deoxy-D-glucose 3,5-epimerase | dTDP-4-oxo-6-deoxy-D-glucose <=> dTDP-4-oxo-L-rhamnose | cytosol | 5.1.3.13 | HCH_RS10930 | -
dTDP-6-deoxy-L-mannose:NADP+ 4-oxidoreductase | NADP + dTDP-rhamnose <=> NADPH + H+ + dTDP-4-oxo-L-rhamnose | cytosol | 1.1.1.133 | HCH_RS07765 and HCH_RS01170 and HCH_RS10935 | -
1D-myo-Inositol 3-phosphate phosphohydrolase | H2O + Inositol 3-phosphate => Phosphate + L-Inositol | cytosol | 3.1.3.25 | HCH_RS19955 and HCH_RS14825 and HCH_RS27410 | -
myo-Inositol:NAD+ 2-oxidoreductase | NAD + L-Inositol <=> NADH + H+ + 2-Inosose | cytosol | 1.1.1.18 | HCH_RS25885 and HCH_RS21870 and HCH_RS11560 | -
ATP:D-glucose 6-phosphotransferase | ATP + D-Glucose <=> ADP + H+ + D-glucose-6-phosphate | cytosol | 2.7.1.1, 2.7.1.2 | HCH_RS01975 | -

Subsystem: Streptomycin biosynthesis